De Novo Triacylglycerol Biosynthesis TG(15:0/22:0/18:3(9Z,12Z,15Z)) (SMP0017069, PW017944)

Organism: Homo sapiens
Category: Metabolic

Summary
A triglyceride (TG, triacylglycerol, TAG, or triacylglyceride) is an ester derived from glycerol and three fatty acids. Triglycerides are the main constituents of body fat in humans and other animals, as well as vegetable fat. They are also present in the blood to enable the bidirectional transference of adipose fat and blood glucose from the liver, and are a major component of human skin oils. (Wikipedia) De novo biosynthesis of triglycerides is also known as the phosphatidic acid pathway, and it is mainly associated with the liver and adipose tissue. All membrane-localized enzymes are coloured dark green in the image. First, dihydroxyacetone phosphate (or glycerone phosphate) from glycolysis is used by the cytosolic enzyme glycerol-3-phosphate dehydrogenase [NAD(+)] to synthesize sn-glycerol 3-phosphate. Second, the mitochondrial outer membrane enzyme glycerol-3-phosphate acyltransferase esterifies an acyl-group to the sn-1 position of sn-glycerol 3-phosphate to form 1-acyl-sn-glycerol 3-phosphate (lysophosphatidic acid or LPA). The next three steps are localized to the endoplasmic reticulum membrane. The enzyme 1-acyl-sn-glycerol-3-phosphate acyltransferase converts LPA into phosphatidic acid (1,2-diacyl-sn-glycerol 3-phosphate) by esterifying an acyl-group to the sn-2 position of the glycerol backbone. Next, magnesium-dependent phosphatidate phosphatase catalyzes the conversion of phosphatidic acid into diacylglycerol. Last, the enzyme diacylglycerol O-acyltransferase synthesizes triacylglycerol from diacylglycerol and a fatty acyl-CoA.

Reactions and transport
1. NADH + Dihydroxyacetone phosphate + Hydrogen Ion => NAD + Glycerol 3-phosphate; catalysed by Glycerol-3-phosphate dehydrogenase [NAD(+)], cytoplasmic (GPD1)
2. Pentadecanoyl-CoA + Glycerol 3-phosphate => Coenzyme A + LPA(15:0/0:0); catalysed by Glycerol-3-phosphate acyltransferase 1, mitochondrial (GPAM)
3. Docosanoyl-CoA + LPA(15:0/0:0) => Coenzyme A + PA(15:0/22:0); catalysed by 1-acyl-sn-glycerol-3-phosphate acyltransferase alpha (AGPAT1)
4. PA(15:0/22:0) + Water => DG(15:0/22:0/0:0) + Phosphate; catalysed by Phosphatidate phosphatase LPIN1 (LPIN1)
5. DG(15:0/22:0/0:0) + alpha-Linolenoyl-CoA => Coenzyme A + TG(15:0/22:0/18:3(9Z,12Z,15Z)); catalysed by Diacylglycerol O-acyltransferase 1 (DGAT1)

Linked pathways
Glycolysis via Dihydroxyacetone phosphate

Proteins
Glycerol-3-phosphate acyltransferase 1, mitochondrial (GPAM, Q9HCL2); Glycerol-3-phosphate dehydrogenase [NAD(+)], cytoplasmic (GPD1, P21695); 1-acyl-sn-glycerol-3-phosphate acyltransferase alpha (AGPAT1, Q99943); Diacylglycerol O-acyltransferase 1 (DGAT1, O75907); Phosphatidate phosphatase LPIN1 (LPIN1, Q14693)

Metabolites
Coenzyme A; DG(15:0/22:0/0:0); Dihydroxyacetone phosphate; Docosanoyl-CoA; Glycerol 3-phosphate; Hydrogen Ion; LPA(15:0/0:0); NAD; NADH; PA(15:0/22:0); Pentadecanoyl-CoA; Phosphate; TG(15:0/22:0/18:3(9Z,12Z,15Z)); Water; alpha-Linolenoyl-CoA

References
PMID 18238778, PMID 21873652, PMID 16214399, PMID 8944226, PMID 24549054, PMID 7772607, PMID 14702039, PMID 17974005